Pathway: 2-Oxocarboxylic acid metabolism - Bacillus sp. SD-4
KEGG pathway basd01210
Organism: Bacillus sp. SD-4 (Prokaryotes > Bacteria > Bacilli > Bacillus)
Genes are placed on KEGG's reference pathway by orthology. The organism may not use every step.
Class: Pathway map

[Valine/isoleucine biosynthesis, pyruvate => valine / 2-oxobutanoate => isoleucine (module M00019, complete in this genome)]
1) Pyruvate => (S)-2-Acetolactate. (S)-2-Acetolactate + CO2 <=> 2 Pyruvate (R00226, EC 2.2.1.6). Catalysed by acetolactate synthase I/II/III large subunit: ilvB (LCG60_13420), alsS (LCG60_16835), ilvB (LCG60_22085); acetolactate synthase I/III small subunit: LCG60_13415, ilvN (LCG60_22080).
2) (S)-2-Acetolactate <=> 3-Hydroxy-3-methyl-2-oxobutanoic acid (R05071, EC 1.1.1.86). Catalysed by ketol-acid reductoisomerase: ilvC (LCG60_13410), ilvC (LCG60_22075).
3) 3-Hydroxy-3-methyl-2-oxobutanoic acid => (R)-2,3-Dihydroxy-3-methylbutanoate. (R)-2,3-Dihydroxy-3-methylbutanoate + NADP+ <=> 3-Hydroxy-3-methyl-2-oxobutanoic acid + NADPH + H+ (R04440, EC 1.1.1.86). Catalysed by ketol-acid reductoisomerase: ilvC.
Alternative to steps 2-3: (S)-2-Acetolactate => (R)-2,3-Dihydroxy-3-methylbutanoate. (R)-2,3-Dihydroxy-3-methylbutanoate + NADP+ <=> (S)-2-Acetolactate + NADPH + H+ (R04439, EC 1.1.1.86). Catalysed by ketol-acid reductoisomerase: ilvC.
4) (R)-2,3-Dihydroxy-3-methylbutanoate => 3-Methyl-2-oxobutanoic acid. (R)-2,3-Dihydroxy-3-methylbutanoate <=> 3-Methyl-2-oxobutanoic acid + H2O (R04441, EC 4.2.1.9). Catalysed by dihydroxy-acid dehydratase: ilvD (LCG60_13405).
5) 3-Methyl-2-oxobutanoic acid <=> L-Valine. L-Valine + 2-Oxoglutarate <=> 3-Methyl-2-oxobutanoic acid + L-Glutamate (R01214, EC 2.6.1.42). Catalysed by branched-chain amino acid aminotransferase: ilvE (LCG60_13425), ilvE (LCG60_22090).
6) New starting compound: 2-Oxobutanoate => (S)-2-Aceto-2-hydroxybutanoate. Pyruvate + 2-Oxobutanoate <=> (S)-2-Aceto-2-hydroxybutanoate + CO2 (R08648, EC 2.2.1.6). Catalysed by acetolactate synthase I/II/III large subunit: ilvB, alsS; acetolactate synthase I/III small subunit: LCG60_13415, ilvN.
7) (S)-2-Aceto-2-hydroxybutanoate <=> (R)-3-Hydroxy-3-methyl-2-oxopentanoate (R05069, EC 1.1.1.86). Catalysed by ketol-acid reductoisomerase: ilvC.
8) (R)-3-Hydroxy-3-methyl-2-oxopentanoate => (R)-2,3-Dihydroxy-3-methylpentanoate. (R)-2,3-Dihydroxy-3-methylpentanoate + NADP+ <=> (R)-3-Hydroxy-3-methyl-2-oxopentanoate + NADPH + H+ (R05068, EC 1.1.1.86). Catalysed by ketol-acid reductoisomerase: ilvC.
9) (R)-2,3-Dihydroxy-3-methylpentanoate => (S)-3-Methyl-2-oxopentanoic acid. (R)-2,3-Dihydroxy-3-methylpentanoate <=> (S)-3-Methyl-2-oxopentanoic acid + H2O (R05070, EC 4.2.1.9). Catalysed by dihydroxy-acid dehydratase: ilvD.
10) (S)-3-Methyl-2-oxopentanoic acid <=> L-Isoleucine. L-Isoleucine + 2-Oxoglutarate <=> (S)-3-Methyl-2-oxopentanoic acid + L-Glutamate (R02199, EC 2.6.1.42). Catalysed by branched-chain amino acid aminotransferase: ilvE.

[Citrate cycle, first carbon oxidation, oxaloacetate => 2-oxoglutarate (module M00010, complete in this genome)]
1) Oxaloacetate + Acetyl-CoA => Citrate. Citrate + CoA <=> Acetyl-CoA + H2O + Oxaloacetate (R00351, EC 2.3.3.1, 2.3.3.5). Catalysed by citrate synthase: mmgD (LCG60_11010); 2-methylcitrate synthase: citZ (LCG60_03975).
2) Citrate => Isocitrate. Citrate <=> cis-Aconitate + H2O (R01325, EC 4.2.1.3). Catalysed by aconitate hydratase A / 2-methylisocitrate dehydratase: acnA (LCG60_19605). Then: Isocitrate <=> cis-Aconitate + H2O (R01900, EC 4.2.1.3). Catalysed by aconitate hydratase A / 2-methylisocitrate dehydratase: acnA. Alternatively: Citrate <=> Isocitrate (R01324, EC 4.2.1.3). Catalysed by aconitate hydratase A / 2-methylisocitrate dehydratase: acnA.
3) Isocitrate => 2-Oxoglutarate. Isocitrate + NADP+ <=> Oxalosuccinate + NADPH + H+ (R01899, EC 1.1.1.42). Catalysed by isocitrate dehydrogenase: icd (LCG60_03970). Then: Oxalosuccinate <=> 2-Oxoglutarate + CO2 (R00268, EC 1.1.1.42). Catalysed by isocitrate dehydrogenase: icd. Alternatively: Isocitrate + NADP+ <=> 2-Oxoglutarate + CO2 + NADPH + H+ (R00267, EC 1.1.1.42). Catalysed by isocitrate dehydrogenase: icd.

[Ornithine biosynthesis, glutamate => ornithine (module M00028, complete in this genome)]
1) L-Glutamate => N-Acetyl-L-glutamate. Acetyl-CoA + L-Glutamate <=> CoA + N-Acetyl-L-glutamate (R00259, EC 2.3.1.1). Catalysed by amino-acid N-acetyltransferase: LCG60_16990; glutamate N-acetyltransferase / amino-acid N-acetyltransferase: argJ (LCG60_01770).
2) N-Acetyl-L-glutamate => N-Acetyl-L-glutamate 5-phosphate. ATP + N-Acetyl-L-glutamate <=> ADP + N-Acetyl-L-glutamate 5-phosphate (R02649, EC 2.7.2.8). Catalysed by acetylglutamate kinase: argB (LCG60_01765).
3) N-Acetyl-L-glutamate 5-phosphate => N-Acetyl-L-glutamate 5-semialdehyde. N-Acetyl-L-glutamate 5-semialdehyde + Orthophosphate + NADP+ <=> N-Acetyl-L-glutamate 5-phosphate + NADPH + H+ (R03443, EC 1.2.1.38). Catalysed by N-acetyl-gamma-glutamyl-phosphate reductase: argC (LCG60_01775).
4) N-Acetyl-L-glutamate 5-semialdehyde => N-Acetylornithine. N-Acetylornithine + 2-Oxoglutarate <=> N-Acetyl-L-glutamate 5-semialdehyde + L-Glutamate (R02283, EC 2.6.1.11). Catalysed by acetylornithine/N-succinyldiaminopimelate aminotransferase: LCG60_01760, LCG60_07775.
5) N-Acetylornithine => L-Ornithine. N-Acetylornithine + H2O <=> Acetate + L-Ornithine (R00669, EC 3.5.1.16). Catalysed by acetylornithine deacetylase: LCG60_11210. Alternatively: N-Acetylornithine + L-Glutamate <=> L-Ornithine + N-Acetyl-L-glutamate (R02282, EC 2.3.1.35). Catalysed by glutamate N-acetyltransferase / amino-acid N-acetyltransferase: argJ.

[Leucine biosynthesis, 2-oxoisovalerate => 2-oxoisocaproate (module M00432, complete in this genome)]
1) 3-Methyl-2-oxobutanoic acid + Acetyl-CoA => alpha-Isopropylmalate. alpha-Isopropylmalate + CoA <=> Acetyl-CoA + 3-Methyl-2-oxobutanoic acid + H2O (R01213, EC 2.3.3.13). Catalysed by 2-isopropylmalate synthase: leuA (LCG60_22070).
2) alpha-Isopropylmalate => (2R,3S)-3-Isopropylmalate. alpha-Isopropylmalate <=> 2-Isopropylmaleate + H2O (R03968, EC 4.2.1.33). Catalysed by 3-isopropylmalate/(R)-2-methylmalate dehydratase large subunit: leuC (LCG60_22060); 3-isopropylmalate/(R)-2-methylmalate dehydratase small subunit: leuD (LCG60_22055). Then: (2R,3S)-3-Isopropylmalate <=> 2-Isopropylmaleate + H2O (R04001, EC 4.2.1.33). Catalysed by 3-isopropylmalate/(R)-2-methylmalate dehydratase large subunit: leuC; 3-isopropylmalate/(R)-2-methylmalate dehydratase small subunit: leuD.
3) (2R,3S)-3-Isopropylmalate => 4-Methyl-2-oxopentanoate. (2R,3S)-3-Isopropylmalate + NAD+ <=> (2S)-2-Isopropyl-3-oxosuccinate + NADH + H+ (R04426, EC 1.1.1.85). Catalysed by 3-isopropylmalate dehydrogenase: leuB (LCG60_22065). Then: 4-Methyl-2-oxopentanoate + CO2 <=> (2S)-2-Isopropyl-3-oxosuccinate (R01652). Non-enzymatic.

[Isoleucine biosynthesis, pyruvate => 2-oxobutanoate (module M00535, partly present)]
1) Pyruvate => (R)-2-Methylmalate. Reaction R07399. No gene is listed for this step.
2) (R)-2-Methylmalate => 2-Methylmaleate. (R)-2-Methylmalate <=> 2-Methylmaleate + H2O (R03896, EC 4.2.1.35). Catalysed by 3-isopropylmalate/(R)-2-methylmalate dehydratase large subunit: leuC; 3-isopropylmalate/(R)-2-methylmalate dehydratase small subunit: leuD.
3) 2-Methylmaleate => D-erythro-3-Methylmalate. 2-Methylmaleate + H2O <=> D-erythro-3-Methylmalate (R03898, EC 4.2.1.35). Catalysed by 3-isopropylmalate/(R)-2-methylmalate dehydratase large subunit: leuC; 3-isopropylmalate/(R)-2-methylmalate dehydratase small subunit: leuD.
4) D-erythro-3-Methylmalate => 2-Oxobutanoate. 2-Oxobutanoate + CO2 + NADH + H+ <=> D-erythro-3-Methylmalate + NAD+ (R00994, EC 1.1.1.85). Catalysed by 3-isopropylmalate dehydrogenase: leuB.

[Further reactions]
L-Aspartate => 4-Phospho-L-aspartate. ATP + L-Aspartate <=> ADP + 4-Phospho-L-aspartate (R00480, EC 2.7.2.4). Catalysed by aspartate kinase: LCG60_13560, dapG (LCG60_24105).
4-Phospho-L-aspartate => L-Aspartate 4-semialdehyde. L-Aspartate 4-semialdehyde + Orthophosphate + NADP+ <=> 4-Phospho-L-aspartate + NADPH + H+ (R02291, EC 1.2.1.11). Catalysed by aspartate-semialdehyde dehydrogenase: LCG60_10625, asd (LCG60_24100).
Links 2-Oxoglutarate + L-Phenylalanine and L-Glutamate + Phenylpyruvate. L-Phenylalanine + 2-Oxoglutarate <=> Phenylpyruvate + L-Glutamate (R00694, EC 2.6.1.1). Catalysed by aspartate aminotransferase: aspB (LCG60_21355).
Links 2-Oxoglutarate + L-Tyrosine and L-Glutamate + 3-(4-Hydroxyphenyl)pyruvate. L-Tyrosine + 2-Oxoglutarate <=> 3-(4-Hydroxyphenyl)pyruvate + L-Glutamate (R00734, EC 2.6.1.1). Catalysed by aspartate aminotransferase: aspB.
2-Oxoglutarate => Succinyl-CoA. 2 Reduced ferredoxin + Succinyl-CoA + CO2 + 2 H+ <=> 2 Oxidized ferredoxin + 2-Oxoglutarate + CoA (R01197, EC 1.2.7.11, 1.2.7.3). Catalysed by 2-oxoglutarate/2-oxoacid ferredoxin oxidoreductase subunit alpha: LCG60_24230; 2-oxoglutarate/2-oxoacid ferredoxin oxidoreductase subunit beta: LCG60_24235.
2-Oxoglutarate => Succinyl-CoA. 2-Oxoglutarate + CoA + NAD+ <=> Succinyl-CoA + CO2 + NADH + H+ (R08549, EC 1.2.1.105). Catalysed by 2-oxoglutarate dehydrogenase E1 component: odhA (LCG60_15035); dihydrolipoyl dehydrogenase: lpdA (LCG60_00955), lpdA (LCG60_01920), lpdA (LCG60_08980); 2-oxoglutarate dehydrogenase E2 component (dihydrolipoamide succinyltransferase): odhB (LCG60_15040).
2-Oxoadipate => Glutaryl-CoA. 2-Oxoadipate + CoA + NAD+ <=> Glutaryl-CoA + CO2 + NADH + H+ (R01933, EC 1.2.1.-). Catalysed by dihydrolipoyl dehydrogenase: lpdA; 2-oxoglutarate dehydrogenase E2 component (dihydrolipoamide succinyltransferase): odhB.
Pyruvate => Acetyl-CoA. Pyruvate + CoA + NAD+ <=> Acetyl-CoA + CO2 + NADH + H+ (R00209, EC 1.2.1.104). Catalysed by pyruvate dehydrogenase E1 component subunit alpha: pdhA (LCG60_00970); pyruvate dehydrogenase E1 component subunit beta: pdhB (LCG60_00965); dihydrolipoyl dehydrogenase: lpdA; pyruvate dehydrogenase E2 component (dihydrolipoyllysine-residue acetyltransferase): pdhC (LCG60_00960), acoC (LCG60_08975).
Pyruvate => Acetyl-CoA. 2 Reduced ferredoxin + Acetyl-CoA + CO2 + 2 H+ <=> 2 Oxidized ferredoxin + Pyruvate + CoA (R01196, EC 1.2.7.11). Catalysed by 2-oxoglutarate/2-oxoacid ferredoxin oxidoreductase subunit alpha: LCG60_24230; 2-oxoglutarate/2-oxoacid ferredoxin oxidoreductase subunit beta: LCG60_24235.
(S)-2-Acetolactate => (R)-Acetoin. (S)-2-Acetolactate <=> (R)-Acetoin + CO2 (R02948, EC 4.1.1.5). Catalysed by acetolactate decarboxylase: alsD (LCG60_16830).
3-Methyl-2-oxobutanoic acid => 2-Methylpropanoyl-CoA. 3-Methyl-2-oxobutanoic acid + CoA + NAD+ <=> 2-Methylpropanoyl-CoA + CO2 + NADH + H+ (R01210, EC 1.2.1.25). Catalysed by 2-oxoisovalerate dehydrogenase E1 component subunit alpha: bfmBAA (LCG60_01915); 2-oxoisovalerate dehydrogenase E1 component subunit beta: bfmBAB (LCG60_01910); dihydrolipoyl dehydrogenase: lpdA; 2-oxoisovalerate dehydrogenase E2 component (dihydrolipoyl transacylase): LCG60_01905.
2-Oxobutanoate <=> (S)-2-Aminobutanoate. (S)-2-Aminobutanoate + 2-Oxoglutarate <=> 2-Oxobutanoate + L-Glutamate (R10991, EC 2.6.1.42). Catalysed by branched-chain amino acid aminotransferase: ilvE.
(S)-3-Methyl-2-oxopentanoic acid => (S)-2-Methylbutanoyl-CoA. (S)-3-Methyl-2-oxopentanoic acid + CoA + NAD+ <=> (S)-2-Methylbutanoyl-CoA + CO2 + NADH + H+ (R03171, EC 1.2.1.25). Catalysed by 2-oxoisovalerate dehydrogenase E1 component subunit alpha: bfmBAA; 2-oxoisovalerate dehydrogenase E1 component subunit beta: bfmBAB; dihydrolipoyl dehydrogenase: lpdA; 2-oxoisovalerate dehydrogenase E2 component (dihydrolipoyl transacylase): LCG60_01905.
Oxaloacetate <=> L-Aspartate. L-Aspartate + 2-Oxoglutarate <=> Oxaloacetate + L-Glutamate (R00355, EC 2.6.1.1). Catalysed by aspartate aminotransferase: aspB.
alpha-Isopropylmalate => (2R,3S)-3-Isopropylmalate. (2R,3S)-3-Isopropylmalate <=> alpha-Isopropylmalate (R10170, EC 4.2.1.33). Catalysed by 3-isopropylmalate/(R)-2-methylmalate dehydratase large subunit: leuC; 3-isopropylmalate/(R)-2-methylmalate dehydratase small subunit: leuD.
(2R,3S)-3-Isopropylmalate => 4-Methyl-2-oxopentanoate. (2R,3S)-3-Isopropylmalate + NAD+ <=> 4-Methyl-2-oxopentanoate + CO2 + NADH + H+ (R10052, EC 1.1.1.85). Catalysed by 3-isopropylmalate dehydrogenase: leuB.
4-Methyl-2-oxopentanoate <=> L-Leucine. L-Leucine + 2-Oxoglutarate <=> 4-Methyl-2-oxopentanoate + L-Glutamate (R01090, EC 2.6.1.42). Catalysed by branched-chain amino acid aminotransferase: ilvE.
4-Methyl-2-oxopentanoate => 3-Methylbutanoyl-CoA. 4-Methyl-2-oxopentanoate + CoA + NAD+ <=> 3-Methylbutanoyl-CoA + CO2 + NADH + H+ (R01651, EC 1.2.1.25). Catalysed by 2-oxoisovalerate dehydrogenase E1 component subunit alpha: bfmBAA; 2-oxoisovalerate dehydrogenase E1 component subunit beta: bfmBAB; dihydrolipoyl dehydrogenase: lpdA; 2-oxoisovalerate dehydrogenase E2 component (dihydrolipoyl transacylase): LCG60_01905.
2-(2'-Methylthio)ethylmalic acid <=> 3-(2'-Methylthio)ethylmalic acid (R08620, EC 4.2.1.170). Catalysed by 3-isopropylmalate/(R)-2-methylmalate dehydratase large subunit: leuC.
Links 2-Oxo-5-methylthiopentanoic acid and Homomethionine. 2-Oxo-5-methylthiopentanoic acid + L-Amino acid <=> Homomethionine + 2-Oxo acid (R08622, EC 2.6.1.-). Catalysed by branched-chain amino acid aminotransferase: ilvE.
2-(3'-Methylthio)propylmalic acid <=> 3-(3'-Methylthio)propylmalic acid (R08624, EC 4.2.1.170). Catalysed by 3-isopropylmalate/(R)-2-methylmalate dehydratase large subunit: leuC.
Links 2-Oxo-6-methylthiohexanoic acid and Dihomomethionine. 2-Oxo-6-methylthiohexanoic acid + L-Amino acid <=> Dihomomethionine + 2-Oxo acid (R08626, EC 2.6.1.-). Catalysed by branched-chain amino acid aminotransferase: ilvE.
2-(4'-Methylthio)butylmalic acid <=> 3-(4'-Methylthio)butylmalic acid (R08628, EC 4.2.1.170). Catalysed by 3-isopropylmalate/(R)-2-methylmalate dehydratase large subunit: leuC.
2-(5'-Methylthio)pentylmalic acid <=> 3-(5'-Methylthio)pentylmalic acid (R08634, EC 4.2.1.170). Catalysed by 3-isopropylmalate/(R)-2-methylmalate dehydratase large subunit: leuC.
2-(6'-Methylthio)hexylmalic acid <=> 3-(6'-Methylthio)hexylmalic acid (R08641, EC 4.2.1.170). Catalysed by 3-isopropylmalate/(R)-2-methylmalate dehydratase large subunit: leuC.
2-(7'-Methylthio)heptylmalic acid <=> 3-(7'-Methylthio)heptylmalic acid (R08645, EC 4.2.1.170). Catalysed by 3-isopropylmalate/(R)-2-methylmalate dehydratase large subunit: leuC.

[Modules complete in this genome]
Valine/isoleucine biosynthesis, pyruvate => valine / 2-oxobutanoate => isoleucine (M00019)
Ornithine biosynthesis, glutamate => ornithine (M00028)
Citrate cycle, first carbon oxidation, oxaloacetate => 2-oxoglutarate (M00010)
Citrate cycle, second carbon oxidation, 2-oxoglutarate => oxaloacetate (M00011)
Leucine biosynthesis, 2-oxoisovalerate => 2-oxoisocaproate (M00432)
Pyruvate oxidation, pyruvate => acetyl-CoA (M00307)
